Cardiolipin Biosynthesis CL(10:0/19:0/i-20:0/a-21:0) (SMP0178946)

Organism: Homo sapiens
Category: Metabolite Pathway / Metabolic

Reactions among these elements:
1. Dihydroxyacetone phosphate + NADH => Glycerol 3-phosphate + NAD; enzyme: Glycerol-3-phosphate dehydrogenase [NAD(+)], cytoplasmic (GPD1)
2. Decanoyl-CoA + Glycerol 3-phosphate => Coenzyme A + LysoPA(10:0/0:0); enzyme: Glycerol-3-phosphate acyltransferase (GPAM), glycerol-3-phosphate acyltransferase
3. LysoPA(10:0/0:0) + Nonadecanoyl-CoA => Coenzyme A + PA(10:0/19:0); enzyme: 1-Acyl-sn-glycerol-3-phosphate acyltransferase epsilon

Proteins:
Glycerol-3-phosphate dehydrogenase [NAD(+)], cytoplasmic (GPD1, P21695); 1-Acyl-sn-glycerol-3-phosphate acyltransferase epsilon (AGPAT5, Q9NUQ2); Phosphatidate cytidylyltransferase 2 (CDS2, O95674); CDP-diacylglycerol--glycerol-3-phosphate 3-phosphatidyltransferase, mitochondrial (PGS1, Q32NB8); Phosphatidylglycerophosphatase and protein-tyrosine phosphatase 1 (PTPMT1, Q8WUK0); Cardiolipin synthase (CRLS1, Q9UJA2); Glycerol-3-phosphate acyltransferase

Genes in the diagram:
GPAM

Metabolites:
CDP-DG(i-20:0/a-21:0); Coenzyme A; Cytidine monophosphate; Cytidine triphosphate; Decanoyl-CoA; Dihydroxyacetone phosphate; Glycerol 3-phosphate; Hydrogen Ion; LysoPA(10:0/0:0); NAD; NADH; Nonadecanoyl-CoA; PA(10:0/19:0); PG(16:0/16:0); Phosphate; Pyrophosphate; Water

Description:
Cardiolipin (CL) is an important component of the inner mitochondrial membrane where it constitutes about 20% of the total lipid composition. It is essential for the optimal function of numerous enzymes that are involved in mitochondrial energy metabolism (Wikipedia). Cardiolipin biosynthesis occurs mainly in the mitochondria, but there also exists an alternative synthesis route for CDP-diacylglycerol that takes place in the endoplasmic reticulum. This second route may supplement this pathway. All membrane-localized enzymes are coloured dark green in the image. First, dihydroxyacetone phosphate (or glycerone phosphate) from glycolysis is used by the cytosolic enzyme glycerol-3-phosphate dehydrogenase [NAD(+)] to synthesize sn-glycerol 3-phosphate. Second, the mitochondrial outer membrane enzyme glycerol-3-phosphate acyltransferase esterifies an acyl-group to the sn-1 position of sn-glycerol 3-phosphate to form 1-acyl-sn-glycerol 3-phosphate (lysophosphatidic acid or LPA). Third, the enzyme 1-acyl-sn-glycerol-3-phosphate acyltransferase converts LPA into phosphatidic acid (PA or 1,2-diacyl-sn-glycerol 3-phosphate) by esterifying an acyl-group to the sn-2 position of the glycerol backbone. PA is then transferred to the inner mitochondrial membrane to continue cardiolipin synthesis. Fourth, magnesium-dependent phosphatidate cytidylyltransferase catalyzes the conversion of PA into CDP-diacylglycerol. Fifth, CDP-diacylglycerol--glycerol-3-phosphate 3-phosphatidyltransferase synthesizes phosphatidylglycerophosphate (PGP). Sixth, phosphatidylglycerophosphatase and protein-tyrosine phosphatase dephosphorylates PGP to form phosphatidylglycerol (PG). Last, cardiolipin synthase catalyzes the synthesis of cardiolipin by transferring a phosphatidyl group from a second CDP-diacylglycerol to PG. It requires a divalent metal cation cofactor.

References:
PMID 16678169, PMID 21173190, PMID 22409430, PMID 18238778, PMID 24549054, PMID 7772607, PMID 14702039, PMID 17974005